One subsystem of Path2Models BMID000000141009, a genome-scale metabolic model of Thermovirga lienii (strain ATCC BAA-1197 / DSM 17291 / Cas60314): 28 reactions and 44 genes.
The model assigns no subsystems; reactions are grouped by the KEGG pathway of their KEGG reaction, so a group may be only a fragment of its pathway. Arrows are two-way because the pipeline did not curate directions.

1. 5-phosphoribosylamine:diphosphate phospho-alpha-D-ribosyltransferase (glutamate-amidating), EC 2.4.2.14
   H2O + L-glutamine zwitterion + 5-phosphoribosyl diphosphate <-> diphosphate(3-) + 5-phosphonato-D-ribosylaminium(1-) + L-glutamate  (intracellular)
   Genes: Tlie_1148 or MetaCyc_GH7T_1195_MONOMER

2. hydrogen-carbonate:L-glutamine amido-ligase (ADP-forming, carbamate-phosphorylating), EC 6.3.5.5
   H2O + 2 ATP + L-glutamine zwitterion + bicarbonate <-> 2 H(+) + carbamoyl phosphate(2-) + 2 ADP + L-glutamate + phosphate  (intracellular)
   Genes: Tlie_1262 or Tlie_1263 or MetaCyc_GH7T_1315_MONOMER or MetaCyc_GH7T_1316_MONOMER

3. carbamoyl-phosphate:L-aspartate carbamoyltransferase, EC 2.1.3.2
   H(+) + N-carbamoyl-L-aspartate(2-) + phosphate <-> carbamoyl phosphate(2-) + L-aspartate(1-)  (intracellular)
   Genes: Tlie_1096 or MetaCyc_GH7T_1141_MONOMER

4. IMP:L-aspartate ligase (GDP-forming), EC 6.3.4.4
   H(+) + IMP(2-) + L-aspartate(1-) + GTP <-> 2 H(+) + GDP(2-) + N(6)-(1,2-dicarboxylatoethyl)-AMP(4-) + phosphate  (intracellular)
   Genes: Tlie_1366 or MetaCyc_GH7T_1420_MONOMER

5. N6-(1,2-dicarboxyethyl)AMP AMP-lyase (fumarate-forming), EC 4.3.2.2
   AMP + fumarate(2-) <-> N(6)-(1,2-dicarboxylatoethyl)-AMP(4-)  (intracellular)
   Genes: Tlie_1078 or MetaCyc_GH7T_1122_MONOMER

6. L-Asparagine amidohydrolase, EC 3.5.1.1, 3.5.1.38, 3.5.5.4
   NH4(+) + L-aspartate(1-) <-> L-asparagine zwitterion + H2O  (intracellular)
   Genes: Tlie_0998 or Tlie_1431 or MetaCyc_GH7T_1033_MONOMER or MetaCyc_GH7T_1489_MONOMER

7. L-aspartate:ammonia ligase (AMP-forming), EC 6.3.1.1, 6.3.5.4
   H(+) + diphosphate(3-) + AMP + L-asparagine zwitterion <-> NH4(+) + ATP + L-aspartate(1-)  (intracellular)
   Genes: Tlie_0998 or Tlie_1431

8. aspartate racemase, EC 5.1.1.13
   D-aspartate(1-) <-> L-aspartate(1-)  (intracellular)
   Genes: Tlie_0020 or Tlie_0415 or MetaCyc_GH7T_20_MONOMER or MetaCyc_GH7T_415_MONOMER or MetaCyc_GH7T_593_MONOMER

9. L-Aspartate:2-oxoglutarate aminotransferase, EC 2.6.1.1
   oxaloacetate + L-glutamate <-> 2-oxoglutarate + L-aspartate(1-)  (intracellular)
   Genes: Tlie_1179

10. L-Glutamate:NADP+ oxidoreductase (deaminating), EC 1.4.1.13, 1.4.1.2, 1.4.1.3, 1.4.1.4
   H2O + NADP(+) + L-glutamate <-> H(+) + NH4(+) + 2-oxoglutarate + NADPH  (intracellular)
   Genes: Tlie_0822 or Tlie_1179 or MetaCyc_GH7T_845_MONOMER

11. 4-aminobutanoate:2-oxoglutarate aminotransferase, EC 2.6.1.19
   4-oxobutanoate + L-glutamate <-> 4-aminobutanoate + 2-oxoglutarate  (intracellular)
   Genes: Tlie_1699

12. 4-aminobutyrate transaminase (pyruvate dependent), EC 2.6.1.-, 2.6.1.96
   4-oxobutanoate + L-alanine zwitterion <-> 4-aminobutanoate + pyruvate  (intracellular)
   Genes: Tlie_1699

13. L-Alanine:glyoxylate aminotransferase, EC 2.6.1.44
   pyruvate + glycine <-> L-alanine zwitterion + glyoxylate  (intracellular)
   Genes: Tlie_0500 or Tlie_1282 or MetaCyc_GH7T_513_MONOMER

14. L-Alanine:NAD+ oxidoreductase (deaminating), EC 1.4.1.1
   H2O + L-alanine zwitterion + NAD(+) <-> H(+) + NADH(2-) + NH4(+) + pyruvate  (intracellular)
   Genes: Tlie_1282 or Tlie_0500 or MetaCyc_GH7T_1335_MONOMER

15. (S)-1-pyrroline-5-carboxylate:NAD+ oxidoreductase, EC 1.5.1.-, 1.5.1.12
   2 H2O + (S)-1-pyrroline-5-carboxylate + NAD(+) <-> H(+) + NADH(2-) + L-glutamate  (intracellular)
   Genes: Tlie_1889

16. L-Glutamate:ammonia ligase (ADP-forming), EC 6.3.1.2
   H(+) + L-glutamine zwitterion + ADP + phosphate <-> NH4(+) + ATP + L-glutamate  (intracellular)
   Genes: Tlie_1318 or Tlie_0295 or MetaCyc_GH7T_295_MONOMER or MetaCyc_GH7T_1371_MONOMER

17. L-Glutamine amidohydrolase, EC 1.4.1.13, 1.4.7.1, 3.5.1.2, 3.5.1.38, 4.3.3.6, 6.3.5.4, 6.3.5.5
   H2O + L-glutamine zwitterion <-> NH4(+) + L-glutamate  (intracellular)
   Genes: Tlie_0295 or Tlie_1318 or MetaCyc_GH7T_1315_MONOMER or MetaCyc_GH7T_1316_MONOMER or MetaCyc_GH7T_1489_MONOMER

18. (S)-1-pyrroline-5-carboxylate:NADP+ oxidoreductase, EC 1.5.1.12
   2 H2O + (S)-1-pyrroline-5-carboxylate + NADP(+) <-> H(+) + NADPH + L-glutamate  (intracellular)
   Genes: Tlie_1889 or MetaCyc_GH7T_1948_MONOMER

19. L-glutamine:D-fructose-6-phosphate isomerase (deaminating), EC 2.6.1.16
   L-glutamine zwitterion + beta-D-fructofuranose 6-phosphate(2-) <-> 2-ammonio-2-deoxy-D-glucopyranose 6-phosphate(1-) + L-glutamate  (intracellular)
   Genes: Tlie_0763 or Tlie_0789 or Tlie_1868 or MetaCyc_GH7T_782_MONOMER

20. L-glutamate:NAD+ oxidoreductase (deaminating), EC 1.4.1.2, 1.4.1.3, 1.4.1.4
   H2O + NAD(+) + L-glutamate <-> H(+) + NADH(2-) + NH4(+) + 2-oxoglutarate  (intracellular)
   Genes: Tlie_0822 or Tlie_1179 or MetaCyc_GH7T_845_MONOMER

21. L-glutamate:NAD+ oxidoreductase (transaminating), EC 1.4.1.14
   H(+) + NADH(2-) + 2-oxoglutarate + L-glutamine zwitterion <-> NAD(+) + 2 L-glutamate  (intracellular)
   Genes: Tlie_0822 or Tlie_1179

22. L-aspartate:L-glutamine amido-ligase (AMP-forming), EC 6.3.5.4
   H2O + ATP + L-glutamine zwitterion + L-aspartate(1-) <-> H(+) + diphosphate(3-) + AMP + L-asparagine zwitterion + L-glutamate  (intracellular)
   Genes: Tlie_0998 or Tlie_1431

23. L-Glutamate:NADP+ oxidoreductase (transaminating), EC 1.4.1.13
   H(+) + 2-oxoglutarate + L-glutamine zwitterion + NADPH <-> NADP(+) + 2 L-glutamate  (intracellular)
   Genes: Tlie_0822 or Tlie_1179

24. L-Alanine:2-oxoglutarate aminotransferase, EC 2.6.1.2
   pyruvate + L-glutamate <-> 2-oxoglutarate + L-alanine zwitterion  (intracellular)
   Genes: Tlie_0500 or Tlie_1282 or Tlie_1179

25. L-alanine:oxaloacetate aminotransferase, EC 2.6.1.12
   pyruvate + L-aspartate(1-) <-> L-alanine zwitterion + oxaloacetate  (intracellular)
   Genes: Tlie_0500 or Tlie_1282

26. L-Citrulline:L-aspartate ligase (AMP-forming), EC 6.3.4.5
   H(+) + diphosphate(3-) + AMP + (N(omega)-L-arginino)succinate(1-) <-> L-citrulline zwitterion + ATP + L-aspartate(1-)  (intracellular)
   Genes: Tlie_1168 or MetaCyc_GH7T_1215_MONOMER

27. Carbon-dioxide:ammonia ligase (ADP-forming,carbamate-phosphorylating), EC 6.3.4.16
   3 H(+) + carbamoyl phosphate(2-) + 2 ADP + phosphate <-> CO(2) + NH4(+) + H2O + 2 ATP  (intracellular)
   Genes: Tlie_1180 or MetaCyc_GH7T_1315_MONOMER or MetaCyc_GH7T_1316_MONOMER

28. 2-(Nomega-L-arginino)succinate arginine-lyase (fumarate-forming), EC 4.3.2.1
   L-argininium(1+) + fumarate(2-) <-> (N(omega)-L-arginino)succinate(1-)  (intracellular)
   Genes: Tlie_0540 or MetaCyc_GH7T_554_MONOMER

Genes: Tlie_1148, MetaCyc_GH7T_1195_MONOMER, Tlie_1078, MetaCyc_GH7T_1122_MONOMER, Tlie_1366, MetaCyc_GH7T_1420_MONOMER, Tlie_1262, Tlie_1263, MetaCyc_GH7T_1315_MONOMER, MetaCyc_GH7T_1316_MONOMER, Tlie_1096, MetaCyc_GH7T_1141_MONOMER, Tlie_0998, Tlie_1431, MetaCyc_GH7T_1033_MONOMER, MetaCyc_GH7T_1489_MONOMER, Tlie_0020, Tlie_0415, MetaCyc_GH7T_20_MONOMER, MetaCyc_GH7T_415_MONOMER, MetaCyc_GH7T_593_MONOMER, Tlie_1179, Tlie_1168, MetaCyc_GH7T_1215_MONOMER, Tlie_0540, MetaCyc_GH7T_554_MONOMER, Tlie_0500, Tlie_1282, MetaCyc_GH7T_513_MONOMER, MetaCyc_GH7T_1335_MONOMER, Tlie_0822, MetaCyc_GH7T_845_MONOMER, Tlie_1699, Tlie_1318, Tlie_0295, MetaCyc_GH7T_295_MONOMER, MetaCyc_GH7T_1371_MONOMER, Tlie_1889, MetaCyc_GH7T_1948_MONOMER, Tlie_0763, Tlie_0789, Tlie_1868, MetaCyc_GH7T_782_MONOMER, Tlie_1180

Subsystem: Alanine, aspartate and glutamate metabolism